Cardiolipin Biosynthesis CL(13:0/15:0/18:0/18:0) (SMP0666626)

Organism: Rattus norvegicus
Category: Metabolite Pathway / Metabolic
Propagated by homology from SMP0225936

Summary
Cardiolipin (CL) is an important component of the inner mitochondrial membrane where it constitutes about 20% of the total lipid composition. It is essential for the optimal function of numerous enzymes that are involved in mitochondrial energy metabolism (Wikipedia). Cardiolipin biosynthesis occurs mainly in the mitochondria, but there also exists an alternative synthesis route for CDP-diacylglycerol that takes place in the endoplasmic reticulum. This second route may supplement this pathway. All membrane-localized enzymes are coloured dark green in the image. First, dihydroxyacetone phosphate (or glycerone phosphate) from glycolysis is used by the cytosolic enzyme glycerol-3-phosphate dehydrogenase [NAD(+)] to synthesize sn-glycerol 3-phosphate. Second, the mitochondrial outer membrane enzyme glycerol-3-phosphate acyltransferase esterifies an acyl-group to the sn-1 position of sn-glycerol 3-phosphate to form 1-acyl-sn-glycerol 3-phosphate (lysophosphatidic acid or LPA). Third, the enzyme 1-acyl-sn-glycerol-3-phosphate acyltransferase converts LPA into phosphatidic acid (PA or 1,2-diacyl-sn-glycerol 3-phosphate) by esterifying an acyl-group to the sn-2 position of the glycerol backbone. PA is then transferred to the inner mitochondrial membrane to continue cardiolipin synthesis. Fourth, magnesium-dependent phosphatidate cytidylyltransferase catalyzes the conversion of PA into CDP-diacylglycerol. Fifth, CDP-diacylglycerol--glycerol-3-phosphate 3-phosphatidyltransferase synthesizes phosphatidylglycerophosphate (PGP). Sixth, phosphatidylglycerophosphatase and protein-tyrosine phosphatase dephosphorylates PGP to form phosphatidylglycerol (PG). Last, cardiolipin synthase catalyzes the synthesis of cardiolipin by transferring a phosphatidyl group from a second CDP-diacylglycerol to PG. It requires a divalent metal cation cofactor.

References
PMID 15057822, PMID 22673903, PMID 15489334, PMID 15632090